Metabolic pathways - Staphylococcus haemolyticus JCSC1435 (part 4 of 6)
KEGG pathway sha01100
Organism: Staphylococcus haemolyticus JCSC1435 (Prokaryotes > Bacteria > Bacilli > Staphylococcus)
The steps and any description are KEGG's general ones. This genome's genes are matched to them by orthology.

## Further reactions
* 3-Oxohexanoyl-CoA <=> Butanoyl-CoA + Acetyl-CoA. Acetyl-CoA + Butanoyl-CoA <=> CoA + 3-Oxohexanoyl-CoA (R01177, EC 2.3.1.9). Catalysed by acetyl-CoA C-acetyltransferase: mvaC, SH2417.
* Propenoyl-CoA <=> Propanoyl-CoA. Propanoyl-CoA + NADP+ <=> Propenoyl-CoA + NADPH + H+ (R00919, EC 1.3.1.-). Catalysed by acrylyl-CoA reductase (NADPH): unnamed protein product (SH0683).
* Catechol <=> 2-Hydroxymuconate semialdehyde. Catechol + Oxygen <=> 2-Hydroxymuconate semialdehyde (R00816, EC 1.13.11.2). Catalysed by catechol 2,3-dioxygenase: unnamed protein product (SH0549), unnamed protein product (SH1720).
* 2-Hydroxymuconate <=> gamma-Oxalocrotonate (R03966, EC 5.3.2.6). Catalysed by 4-oxalocrotonate tautomerase: SH1546.
* 2-Hydroxy-2,4-pentadienoate <=> 4-Hydroxy-2-oxopentanoate. 2-Hydroxy-2,4-pentadienoate + H2O <=> 4-Hydroxy-2-oxopentanoate (R02601, EC 4.2.1.80). Catalysed by 2-keto-4-pentenoate hydratase: unnamed protein product (SH2591).
* 4-Methylcatechol <=> 2-Hydroxy-5-methyl-cis,cis-muconic semialdehyde. 4-Methylcatechol + Oxygen <=> 2-Hydroxy-5-methyl-cis,cis-muconic semialdehyde (R05295, EC 1.13.11.2). Catalysed by catechol 2,3-dioxygenase: unnamed protein product.
* 2-Hydroxy-5-methyl-cis,cis-muconate <=> 2-Oxo-5-methyl-cis-muconate (R05389, EC 5.3.2.6). Catalysed by 4-oxalocrotonate tautomerase: SH1546.
* 2-Oxoglutarate <=> L-Glutamate. L-Glutamate + NADP+ + H2O <=> 2-Oxoglutarate + Ammonia + NADPH + H+ (R00248, EC 1.4.1.13). Catalysed by glutamate synthase (NADPH) large chain: gltB (SH2540); glutamate synthase (NADPH) small chain: gltD (SH2539).
* D-Erythrose 4-phosphate + Glycerone phosphate <=> Sedoheptulose 1,7-bisphosphate. Sedoheptulose 1,7-bisphosphate <=> Glycerone phosphate + D-Erythrose 4-phosphate (R01829, EC 4.1.2.13). Catalysed by fructose-bisphosphate aldolase, class I: unnamed protein product; fructose-bisphosphate aldolase, class II: fbaA.
* 5'-Methylthioadenosine <=> 5-Methylthio-D-ribose. 5'-Methylthioadenosine + H2O <=> Adenine + 5-Methylthio-D-ribose (R01401, EC 3.2.2.9). Catalysed by adenosylhomocysteine nucleosidase: pfs.
* 5'-Methylthioadenosine <=> S-Methyl-5-thio-D-ribose 1-phosphate. 5'-Methylthioadenosine + Orthophosphate <=> Adenine + S-Methyl-5-thio-D-ribose 1-phosphate (R01402, EC 2.4.2.28). Catalysed by purine-nucleoside/S-methyl-5'-thioadenosine phosphorylase / adenosine deaminase: unnamed protein product.
* 5-Oxopentanoate <=> Glutarate. 5-Oxopentanoate + NAD+ + H2O <=> Glutarate + NADH + H+ (R02401, EC 1.2.1.20). Catalysed by succinate-semialdehyde dehydrogenase / glutarate-semialdehyde dehydrogenase: unnamed protein product.
* 3-(Imidazol-4-yl)-2-oxopropyl phosphate <=> L-Histidinol phosphate. L-Histidinol phosphate + 2-Oxoglutarate <=> 3-(Imidazol-4-yl)-2-oxopropyl phosphate + L-Glutamate (R03243, EC 2.6.1.9). Catalysed by histidinol-phosphate aminotransferase: unnamed protein product.
* Hydroxypyruvate <=> D-Glycerate. D-Glycerate + NAD+ <=> Hydroxypyruvate + NADH + H+ (R01388, EC 1.1.1.26). Catalysed by glyoxylate reductase: unnamed protein product (SH2023).
* D-Glycerate <=> 2-Phospho-D-glycerate. D-Glycerate + ATP <=> 2-Phospho-D-glycerate + ADP (R08572, EC 2.7.1.165). Catalysed by glycerate 2-kinase: unnamed protein product (SH0631), unnamed protein product (SH2149).
* 2-Phosphoglycolate <=> Glycolate. 2-Phosphoglycolate + H2O <=> Glycolate + Orthophosphate (R01334, EC 3.1.3.18). Catalysed by phosphoglycolate phosphatase: unnamed protein product (SH2437).
* Uridine <=> alpha-D-Ribose 1-phosphate. Uridine + Orthophosphate <=> Uracil + alpha-D-Ribose 1-phosphate (R01876, EC 2.4.2.2). Catalysed by pyrimidine-nucleoside phosphorylase: deoA (SH0898).
* 2-Methoxy-6-all-trans-polyprenyl-1,4-benzoquinol <=> 5-Methoxy-2-methyl-3-(all-trans-polyprenyl)benzene-1,4-diol. S-Adenosyl-L-methionine + 2-Methoxy-6-all-trans-polyprenyl-1,4-benzoquinol <=> S-Adenosyl-L-homocysteine + 5-Methoxy-2-methyl-3-(all-trans-polyprenyl)benzene-1,4-diol (R09737, EC 2.1.1.201). Catalysed by demethylmenaquinone methyltransferase / 2-methoxy-6-polyprenyl-1,4-benzoquinol methylase: gerCB.
* beta-D-Glucuronoside <=> D-Glucuronate. H2O + beta-D-Glucuronoside <=> D-Glucuronate + Alcohol (R01478, EC 3.2.1.31). Catalysed by beta-glucuronidase: SH2645.
* Xylitol <=> D-Xylulose. Xylitol + NAD+ <=> D-Xylulose + NADH + H+ (R01896, EC 1.1.1.14). Catalysed by L-iditol 2-dehydrogenase: gutB (SH0215).
* D-Xylulose <=> D-Xylulose 5-phosphate. ATP + D-Xylulose <=> ADP + D-Xylulose 5-phosphate (R01639, EC 2.7.1.17). Catalysed by xylulokinase: xylB (SH0536).
* N-Succinyl-LL-2,6-diaminoheptanedioate <=> LL-2,6-Diaminoheptanedioate. N-Succinyl-LL-2,6-diaminoheptanedioate + H2O <=> Succinate + LL-2,6-Diaminoheptanedioate (R02734, EC 3.5.1.18). Catalysed by succinyl-diaminopimelate desuccinylase: unnamed protein product (SH0132), unnamed protein product (SH1171), unnamed protein product (SH2265).
* (GlcA)2 (GlcNAc)1 (S)1 <=> (GlcA)1 (GlcNAc)1 (S)1. G13040 + H2O <=> G09660 + D-Glucuronate (R07818, EC 3.2.1.31). Catalysed by beta-glucuronidase: SH2645.
* Nicotinate D-ribonucleotide <=> Deamino-NAD+. ATP + Nicotinate D-ribonucleotide <=> Diphosphate + Deamino-NAD+ (R03005, EC 2.7.7.18). Catalysed by nicotinate-nucleotide adenylyltransferase: unnamed protein product (SH1321).
* Deamino-NAD+ <=> NAD+. ATP + Deamino-NAD+ + Ammonia <=> AMP + Diphosphate + NAD+ (R00189, EC 6.3.1.5). Catalysed by NAD+ synthase: nadE (SH1040).
* L-Leucine <=> 4-Methyl-2-oxopentanoate. L-Leucine + 2-Oxoglutarate <=> 4-Methyl-2-oxopentanoate + L-Glutamate (R01090, EC 2.6.1.42). Catalysed by branched-chain amino acid aminotransferase: ilvE.
* 4-Methyl-2-oxopentanoate + Thiamin diphosphate <=> 3-Methyl-1-hydroxybutyl-ThPP + CO2 (R07601, EC 1.2.4.4). Catalysed by 2-oxoisovalerate dehydrogenase E1 component subunit alpha: bfmBAA (SH1398); 2-oxoisovalerate dehydrogenase E1 component subunit beta: bfmBAB (SH1399).
* 3-Methyl-1-hydroxybutyl-ThPP + Enzyme N6-(lipoyl)lysine <=> [Dihydrolipoyllysine-residue (2-methylpropanoyl)transferase] S-(3-methylbutanoyl)dihydrolipoyllysine + Thiamin diphosphate (R07602, EC 1.2.4.4). Catalysed by 2-oxoisovalerate dehydrogenase E1 component subunit alpha: bfmBAA; 2-oxoisovalerate dehydrogenase E1 component subunit beta: bfmBAB.
* [Dihydrolipoyllysine-residue (2-methylpropanoyl)transferase] S-(3-methylbutanoyl)dihydrolipoyllysine <=> 3-Methylbutanoyl-CoA + Enzyme N6-(dihydrolipoyl)lysine. 3-Methylbutanoyl-CoA + Enzyme N6-(dihydrolipoyl)lysine <=> CoA + [Dihydrolipoyllysine-residue (2-methylpropanoyl)transferase] S-(3-methylbutanoyl)dihydrolipoyllysine (R04097, EC 2.3.1.168). Catalysed by 2-oxoisovalerate dehydrogenase E2 component (dihydrolipoyl transacylase): bmfBB (SH1400).
* D-Fructose 6-phosphate <=> D-Mannose 6-phosphate. D-Mannose 6-phosphate <=> D-Fructose 6-phosphate (R00772, EC 5.3.1.8). Catalysed by mannose-6-phosphate isomerase: unnamed protein product (SH0891).
* 4-(Cytidine 5'-diphospho)-2-C-methyl-D-erythritol <=> 2-Phospho-4-(cytidine 5'-diphospho)-2-C-methyl-D-erythritol. 4-(Cytidine 5'-diphospho)-2-C-methyl-D-erythritol + ATP <=> 2-Phospho-4-(cytidine 5'-diphospho)-2-C-methyl-D-erythritol + ADP (R05634, EC 2.7.1.148). Catalysed by 4-diphosphocytidyl-2-C-methyl-D-erythritol kinase: unnamed protein product (SH2516).
* Anthraniloyl-CoA <=> 2-Methylquinolin-4-ol. Anthraniloyl-CoA + 2 Malonyl-CoA <=> 2-Methylquinolin-4-ol + 3 CO2 + 3 CoA (R12049, EC 2.3.1.-). Catalysed by acyl carrier protein: hmrB (SH1682).
* Indoleglycerol phosphate <=> Indole. Indoleglycerol phosphate <=> Indole + D-Glyceraldehyde 3-phosphate (R02340, EC 4.2.1.20). Catalysed by tryptophan synthase alpha chain: trpA; tryptophan synthase beta chain: trpB.
* Acetate <=> Acetyl-CoA. ATP + Acetate + CoA <=> AMP + Diphosphate + Acetyl-CoA (R00235, EC 6.2.1.1). Catalysed by acetyl-CoA synthetase: acs (SH0436), acsA (SH1189).
* 5,10-Methylenetetrahydrofolate <=> 5-Methyltetrahydrofolate. 5-Methyltetrahydrofolate + NAD+ <=> 5,10-Methylenetetrahydrofolate + NADH + H+ (R07168, EC 1.5.1.54). Catalysed by methionine synthase / methylenetetrahydrofolate reductase (NADH): unnamed protein product.
* Thiamin monophosphate <=> Thiamine. Thiamin monophosphate + H2O <=> Thiamine + Orthophosphate (R02135, EC 3.1.3.1, 3.1.3.100). Catalysed by alkaline phosphatase: phoB; ribosome biogenesis GTPase / thiamine phosphate phosphatase: unnamed protein product (SH1694).
* Thiamine <=> Thiamin diphosphate. ATP + Thiamine <=> AMP + Thiamin diphosphate (R00619, EC 2.7.6.2). Catalysed by thiamine pyrophosphokinase: unnamed protein product (SH1692).
* L-Tryptophan <=> Tryptamine. L-Tryptophan <=> Tryptamine + CO2 (R00685, EC 4.1.1.105, 4.1.1.28). Catalysed by aromatic-L-amino-acid/L-tryptophan decarboxylase: unnamed protein product (SH0069).
* UDP-N-acetyl-alpha-D-glucosamine <=> UDP-2-acetamido-4-dehydro-2,6-dideoxyglucose. UDP-N-acetyl-alpha-D-glucosamine <=> UDP-2-acetamido-4-dehydro-2,6-dideoxyglucose + H2O (R10266, EC 4.2.1.135). Catalysed by UDP-N-acetylglucosamine 4,6-dehydratase: capD (SH0391).
* 2-trans,6-trans-Farnesal <=> Farnesoic acid. 2-trans,6-trans-Farnesal + NAD+ + H2O <=> Farnesoic acid + NADH + H+ (R08146, EC 1.2.1.3). Catalysed by aldehyde dehydrogenase (NAD+): aldA (SH0547), unnamed protein product (SH0913).
* N-Formimino-L-glutamate <=> L-Glutamate. N-Formimino-L-glutamate + H2O <=> L-Glutamate + Formamide (R02285, EC 3.5.3.8). Catalysed by formiminoglutamase: unnamed protein product (SH0723).
* Dethiobiotin <=> Biotin. Dethiobiotin + Sulfur donor + 2 S-Adenosyl-L-methionine + 2 e- + 2 H+ <=> Biotin + 2 L-Methionine + 2 5'-Deoxyadenosine (R01078, EC 2.8.1.6). Catalysed by biotin synthase: bioB (SH0269).
* L-Threonine <=> 2-Oxobutanoate. L-Threonine <=> 2-Oxobutanoate + Ammonia (R00996, EC 4.3.1.19). Catalysed by threonine dehydratase: ilvA (SH0972).
* 7,8-Dihydroneopterin 3'-triphosphate <=> 6-Pyruvoyltetrahydropterin. 7,8-Dihydroneopterin 3'-triphosphate <=> 6-Pyruvoyltetrahydropterin + Triphosphate (R04286, EC 4.2.3.12). Catalysed by 6-pyruvoyltetrahydropterin/6-carboxytetrahydropterin synthase: unnamed protein product, SH2187.
* L-Tyrosine <=> Tyramine. L-Tyrosine <=> Tyramine + CO2 (R00736, EC 4.1.1.28). Catalysed by aromatic-L-amino-acid/L-tryptophan decarboxylase: unnamed protein product.
* Ammonia <=> L-Glutamine. ATP + L-Glutamate + Ammonia <=> ADP + Orthophosphate + L-Glutamine (R00253, EC 6.3.1.2). Catalysed by glutamine synthetase: glnA (SH1600).
* O-Phospho-L-homoserine <=> L-Threonine. O-Phospho-L-homoserine + H2O <=> L-Threonine + Orthophosphate (R01466, EC 4.2.3.1). Catalysed by threonine synthase: thrC (SH1578).
* D-Galacturonate <=> D-Tagaturonate (R01983, EC 5.3.1.12). Catalysed by glucuronate isomerase: unnamed protein product.
* L-Serine <=> Pyruvate. L-Serine <=> Pyruvate + Ammonia (R00220, EC 4.3.1.17, 4.3.1.19). Catalysed by L-serine dehydratase: unnamed protein product (SH0538), unnamed protein product (SH0539); threonine dehydratase: ilvA.
* 3-Aminopropanal <=> beta-Alanine. 3-Aminopropanal + NAD+ + H2O <=> beta-Alanine + NADH + H+ (R00904, EC 1.2.1.3). Catalysed by aldehyde dehydrogenase (NAD+): aldA, unnamed protein product.
* Decaprenol phosphate + UDP-N-acetyl-D-glucosamine <=> GlcNAc-pyrophosphoryldecaprenol. UDP-N-acetyl-D-glucosamine + Decaprenol phosphate <=> UMP + GlcNAc-pyrophosphoryldecaprenol (R12075, EC 2.7.8.35). Catalysed by UDP-GlcNAc:undecaprenyl-phosphate/decaprenyl-phosphate GlcNAc-1-phosphate transferase: llm (SH2144).
* S-Adenosyl-L-methionine <=> S-Adenosyl-L-homocysteine. S-Adenosyl-L-methionine + DNA cytosine <=> S-Adenosyl-L-homocysteine + 5-Methylcytosine in DNA (R04858, EC 2.1.1.37). Catalysed by DNA (cytosine-5)-methyltransferase 1: shlA1M (SH0581).
* 1D-myo-Inositol 3-phosphate <=> myo-Inositol. 1D-myo-Inositol 3-phosphate + H2O <=> myo-Inositol + Orthophosphate (R01187, EC 3.1.3.25). Catalysed by myo-inositol-1(or 4)-monophosphatase: unnamed protein product (SH0746), unnamed protein product (SH1845), unnamed protein product (SH2640).
* N4-Acetylaminobutanal <=> 4-Acetamidobutanoate. N4-Acetylaminobutanal + NAD+ + H2O <=> 4-Acetamidobutanoate + NADH + H+ (R05050, EC 1.2.1.3). Catalysed by aldehyde dehydrogenase (NAD+): aldA, unnamed protein product.
* 5-Hydroxy-L-tryptophan <=> Serotonin. 5-Hydroxy-L-tryptophan <=> Serotonin + CO2 (R02701, EC 4.1.1.28). Catalysed by aromatic-L-amino-acid/L-tryptophan decarboxylase: unnamed protein product.
* 3,4-Dihydroxy-L-phenylalanine <=> Dopamine. 3,4-Dihydroxy-L-phenylalanine <=> Dopamine + CO2 (R02080, EC 4.1.1.28). Catalysed by aromatic-L-amino-acid/L-tryptophan decarboxylase: unnamed protein product.
* D-Galactose <=> alpha-D-Galactose (R10619, EC 5.1.3.3). Catalysed by aldose 1-epimerase: unnamed protein product (SH0718).
* 1-Acyl-sn-glycerol 3-phosphate <=> Phosphatidate. Phosphatidate + CoA <=> 1-Acyl-sn-glycerol 3-phosphate + Acyl-CoA (R02241, EC 2.3.1.51). Catalysed by 1-acyl-sn-glycerol-3-phosphate acyltransferase: unnamed protein product (SH1197).
* [Lipoyl-carrier protein E2]-N6-octanoyl-L-lysine <=> Enzyme N6-(dihydrolipoyl)lysine. [Lipoyl-carrier protein E2]-N6-octanoyl-L-lysine + [Fe-S] cluster scaffold protein carrying a [4Fe-4S]2+ cluster + 2 S-Adenosyl-L-methionine + 2 Reduced [2Fe-2S] ferredoxin + 8 H+ <=> Enzyme N6-(dihydrolipoyl)lysine + [Fe-S] cluster scaffold protein + 2 Hydrogen sulfide + 4 Fe2+ + 2 L-Methionine + 2 5'-Deoxyadenosine + 2 Oxidized [2Fe-2S] ferredoxin (R12423, EC 2.8.1.8). Catalysed by lipoyl synthase: lipA.
* 2,5-Dioxopentanoate <=> 2-Oxoglutarate. 2,5-Dioxopentanoate + NADP+ + H2O <=> 2-Oxoglutarate + NADPH + H+ (R00264, EC 1.2.1.3). Catalysed by aldehyde dehydrogenase (NAD+): aldA, unnamed protein product.
* 3-Phospho-D-glycerate <=> 3-Phosphonooxypyruvate. 3-Phospho-D-glycerate + NAD+ <=> 3-Phosphonooxypyruvate + NADH + H+ (R01513, EC 1.1.1.95). Catalysed by D-3-phosphoglycerate dehydrogenase / 2-oxoglutarate reductase: serA (SH1200).
* Phosphatidate <=> CDP-diacylglycerol. CTP + Phosphatidate <=> Diphosphate + CDP-diacylglycerol (R01799, EC 2.7.7.41). Catalysed by phosphatidate cytidylyltransferase: cdsA (SH1653).
* L-Arogenate <=> L-Phenylalanine. L-Arogenate <=> L-Phenylalanine + H2O + CO2 (R00691, EC 4.2.1.51). Catalysed by prephenate dehydratase: unnamed protein product.
* L-Glutamate 5-semialdehyde <=> L-Glutamate. L-Glutamate 5-semialdehyde + NADP+ + H2O <=> L-Glutamate + NADPH + H+ (R13148, EC 1.2.1.88). Catalysed by 1-pyrroline-5-carboxylate dehydrogenase: rocA (SH0500).
* Nitrate <=> Nitrite. Nitrate + Hydroquinone <=> Nitrite + Quinone + H2O (R09497, EC 1.7.5.1). Catalysed by nitrate reductase / nitrite oxidoreductase, alpha subunit: narG; nitrate reductase / nitrite oxidoreductase, beta subunit: narH; nitrate reductase gamma subunit: narI.
* D-Glucose 1-phosphate <=> D-Glucose 6-phosphate (R08639, EC 5.4.2.2). Catalysed by phosphoglucomutase: unnamed protein product.
* UDP-N-acetyl-alpha-D-glucosamine <=> UDP-N-acetyl-D-mannosamine (R00420, EC 5.1.3.14). Catalysed by UDP-N-acetylglucosamine 2-epimerase (non-hydrolysing): mnaA (SH0924).
* Hexadecanoic acid <=> Palmitoyl-CoA. ATP + Hexadecanoic acid + CoA <=> AMP + Palmitoyl-CoA + Diphosphate (R01280, EC 6.2.1.3). Catalysed by long-chain-fatty-acid---CoA ligase: unnamed protein product (SH2418).
* D-Ribose 5-phosphate <=> 5-Phospho-alpha-D-ribose 1-diphosphate. ATP + D-Ribose 5-phosphate <=> AMP + 5-Phospho-alpha-D-ribose 1-diphosphate (R01049, EC 2.7.6.1). Catalysed by ribose-phosphate pyrophosphokinase: prs (SH2511).
* D-Ribose 5-phosphate + D-Glyceraldehyde 3-phosphate + L-Glutamine <=> Pyridoxal phosphate. D-Ribose 5-phosphate + D-Glyceraldehyde 3-phosphate + L-Glutamine <=> Pyridoxal phosphate + L-Glutamate + 3 H2O + Orthophosphate (R10089, EC 4.3.3.6). Catalysed by pyridoxal 5'-phosphate synthase pdxS subunit: unnamed protein product (SH2490); pyridoxal 5'-phosphate synthase pdxT subunit: unnamed protein product (SH2489).
* 2-Oxoadipate <=> Glutaryl-CoA. 2-Oxoadipate + CoA + NAD+ <=> Glutaryl-CoA + CO2 + NADH + H+ (R01933, EC 1.2.1.-). Catalysed by dihydrolipoyl dehydrogenase: unnamed protein product, SH1397, pdhD; 2-oxoglutarate dehydrogenase E2 component (dihydrolipoamide succinyltransferase): odhB.
* Malonyl-[acyl-carrier protein] + Hexadecanoyl-[acp] <=> 3-Oxostearoyl-[acp]. Hexadecanoyl-[acp] + Malonyl-[acyl-carrier protein] <=> 3-Oxostearoyl-[acp] + Acyl-carrier protein + CO2 (R07762, EC 2.3.1.179). Catalysed by 3-oxoacyl-[acyl-carrier-protein] synthase II: fab.
* 3-Oxostearoyl-[acp] <=> (3R)-3-Hydroxyoctadecanoyl-[acyl-carrier protein]. 3-Oxostearoyl-[acp] + NADPH + H+ <=> (3R)-3-Hydroxyoctadecanoyl-[acyl-carrier protein] + NADP+ (R07763, EC 1.1.1.100). Catalysed by 3-oxoacyl-[acyl-carrier protein] reductase: unnamed protein product, fabG.
* (3R)-3-Hydroxyoctadecanoyl-[acyl-carrier protein] <=> (2E)-Octadecenoyl-[acp]. (3R)-3-Hydroxyoctadecanoyl-[acyl-carrier protein] <=> (2E)-Octadecenoyl-[acp] + H2O (R07764, EC 2.3.1.-, 4.2.1.-). Catalysed by 3-hydroxyacyl-[acyl-carrier-protein] dehydratase: fabA.
* (2E)-Octadecenoyl-[acp] <=> Octadecanoyl-[acyl-carrier protein]. (2E)-Octadecenoyl-[acp] + NADH + H+ <=> Octadecanoyl-[acyl-carrier protein] + NAD+ (R07765, EC 1.3.1.9). Catalysed by enoyl-[acyl-carrier protein] reductase I: fabI.
* Octanoic acid <=> [Lipoyl-carrier protein E2]-N6-octanoyl-L-lysine. ATP + Octanoic acid + Lipoyl-carrier protein E2 <=> [Lipoyl-carrier protein E2]-N6-octanoyl-L-lysine + AMP + Diphosphate (R12429, EC 6.3.1.20). Catalysed by lipoate---protein ligase: unnamed protein product (SH0263), lplA (SH1931).
* Retinol <=> Retinal. Retinol + NAD+ <=> Retinal + NADH + H+ (R02124, EC 1.1.1.1). Catalysed by alcohol dehydrogenase: adhC (SH0373).
* CoA <=> Acyl-carrier protein. CoA + Apo-[acyl-carrier protein] <=> Adenosine 3',5'-bisphosphate + Acyl-carrier protein (R01625, EC 2.7.8.7). Catalysed by holo-[acyl-carrier protein] synthase: dpj (SH0960).
* 3-Oxopropanoate <=> beta-Alanine. beta-Alanine + 2-Oxoglutarate <=> 3-Oxopropanoate + L-Glutamate (R00908, EC 2.6.1.19). Catalysed by 4-aminobutyrate aminotransferase: argD.
* Propanoyl-CoA <=> Propanoyl phosphate. Propanoyl-CoA + Orthophosphate <=> Propanoyl phosphate + CoA (R00921, EC 2.3.1.8). Catalysed by phosphate acetyltransferase: pta.
* Propanoyl-CoA <=> Enzyme N6-(S-propyldihydrolipoyl)lysine. Propanoyl-CoA + Enzyme N6-(dihydrolipoyl)lysine <=> CoA + Enzyme N6-(S-propyldihydrolipoyl)lysine (R10998, EC 2.3.1.168). Catalysed by 2-oxoisovalerate dehydrogenase E2 component (dihydrolipoyl transacylase): bmfBB.
* L-Glutamate <=> L-Glutamine. L-Glutamine + H2O <=> L-Glutamate + Ammonia (R00256, EC 3.5.1.2, 6.3.5.5). Catalysed by carbamoyl-phosphate synthase large subunit: unnamed protein product, pyrAB; carbamoyl-phosphate synthase small subunit: pyrAA; phosphoribosylformylglycinamidine synthase subunit PurQ / glutaminase: purQ.
* 2-Oxoglutaramate <=> 2-Oxoglutarate. 2-Oxoglutaramate + H2O <=> 2-Oxoglutarate + Ammonia (R00269, EC 3.5.1.3). Catalysed by omega-amidase: unnamed protein product (SH0997).
* L-Glutamate <=> D-Glutamate (R00260, EC 5.1.1.3). Catalysed by glutamate racemase: murI (SH1811).
* 2-Oxoglutarate <=> L-Glutamate. 2 L-Glutamate + NADP+ <=> L-Glutamine + 2-Oxoglutarate + NADPH + H+ (R00114, EC 1.4.1.13). Catalysed by glutamate synthase (NADPH) large chain: gltB; glutamate synthase (NADPH) small chain: gltD.
* L-Glutamate <=> (S)-1-Pyrroline-5-carboxylate. (S)-1-Pyrroline-5-carboxylate + NAD+ + 2 H2O <=> L-Glutamate + NADH + H+ (R00707, EC 1.2.1.88). Catalysed by 1-pyrroline-5-carboxylate dehydrogenase: rocA.
* 2-Oxoglutarate <=> L-Glutamate. L-Glutamate + NAD+ + H2O <=> 2-Oxoglutarate + Ammonia + NADH + H+ (R00243, EC 1.4.1.2). Catalysed by glutamate dehydrogenase: gudB (SH1992).
* L-erythro-4-Hydroxyglutamate <=> L-1-Pyrroline-3-hydroxy-5-carboxylate. L-1-Pyrroline-3-hydroxy-5-carboxylate + NAD+ + 2 H2O <=> L-erythro-4-Hydroxyglutamate + NADH + H+ (R04444, EC 1.2.1.88). Catalysed by 1-pyrroline-5-carboxylate dehydrogenase: rocA.
* L-erythro-4-Hydroxyglutamate <=> L-1-Pyrroline-3-hydroxy-5-carboxylate. L-1-Pyrroline-3-hydroxy-5-carboxylate + NADP+ + 2 H2O <=> L-erythro-4-Hydroxyglutamate + NADPH + H+ (R04445, EC 1.2.1.88). Catalysed by 1-pyrroline-5-carboxylate dehydrogenase: rocA.
* L-erythro-4-Hydroxyglutamate <=> L-4-Hydroxyglutamate semialdehyde. L-erythro-4-Hydroxyglutamate + NADH + H+ <=> L-4-Hydroxyglutamate semialdehyde + NAD+ + H2O (R05051, EC 1.2.1.88). Catalysed by 1-pyrroline-5-carboxylate dehydrogenase: rocA.
* (4R)-4-Hydroxy-2-oxoglutarate <=> L-erythro-4-Hydroxyglutamate. D-Aspartate + (4R)-4-Hydroxy-2-oxoglutarate <=> Oxaloacetate + L-erythro-4-Hydroxyglutamate (R05053, EC 2.6.1.21). Catalysed by D-alanine transaminase: dat (SH1172).
* Glycolaldehyde <=> Glycolate. Glycolaldehyde + NAD+ + H2O <=> Glycolate + NADH + H+ (R01333, EC 1.2.1.21). Catalysed by lactaldehyde dehydrogenase / glycolaldehyde dehydrogenase: unnamed protein product (SH0552).
* Pyridoxine <=> Pyridoxine phosphate. ATP + Pyridoxine <=> ADP + Pyridoxine phosphate (R01909, EC 2.7.1.35). Catalysed by pyridoxine kinase: thiD (SH2412).
* Glycine <=> L-2-Amino-3-oxobutanoic acid. Acetyl-CoA + Glycine <=> CoA + L-2-Amino-3-oxobutanoic acid (R00371, EC 2.3.1.29). Catalysed by glycine C-acetyltransferase: unnamed protein product (SH2457).
* Glycine <=> L-Threonine. L-Threonine <=> Glycine + Acetaldehyde (R00751, EC 4.1.2.48). Catalysed by threonine aldolase: unnamed protein product (SH1592).
* Ammonia <=> Carbamoyl phosphate. ATP + Ammonia + HCO3- <=> ADP + Carbamoyl phosphate + H2O (R00150, EC 2.7.2.2). Catalysed by carbamate kinase: unnamed protein product (SH0259).
* Acetate <=> Acetyl adenylate. ATP + Acetate <=> Diphosphate + Acetyl adenylate (R00316, EC 6.2.1.1). Catalysed by acetyl-CoA synthetase: acs, acsA.
* Acetyl adenylate <=> Acetyl-CoA. Acetyl adenylate + CoA <=> AMP + Acetyl-CoA (R00236, EC 6.2.1.1). Catalysed by acetyl-CoA synthetase: acs, acsA.
* Acetaldehyde <=> Acetate. Acetaldehyde + NAD+ + H2O <=> Acetate + NADH + H+ (R00710, EC 1.2.1.3). Catalysed by aldehyde dehydrogenase (NAD+): aldA, unnamed protein product.
* Methylglyoxal <=> Pyruvate. Methylglyoxal + NAD+ + H2O <=> Pyruvate + NADH + H+ (R00203, EC 1.2.1.22). Catalysed by lactaldehyde dehydrogenase / glycolaldehyde dehydrogenase: unnamed protein product.
* Pyruvate <=> Acetyl phosphate. Pyruvate + Orthophosphate + Oxygen <=> Acetyl phosphate + Hydrogen peroxide + CO2 (R00207, EC 1.2.3.3). Catalysed by pyruvate oxidase: unnamed protein product (SH0519).
* Acetyl phosphate <=> Acetate. Acetyl phosphate + H2O <=> Acetate + Orthophosphate (R00317, EC 3.6.1.7). Catalysed by acylphosphatase: unnamed protein product (SH1507).
* Pyruvate <=> (S)-Lactate. (S)-Lactate + NAD+ <=> Pyruvate + NADH + H+ (R00703, EC 1.1.1.27). Catalysed by L-lactate dehydrogenase: unnamed protein product (SH0525).
* Pyruvate <=> (R)-Lactate. (R)-Lactate + NAD+ <=> Pyruvate + NADH + H+ (R00704, EC 1.1.1.28). Catalysed by D-lactate dehydrogenase: unnamed protein product (SH0493), ddh (SH0545).
* Pyruvate <=> L-Cysteine. L-Cysteine + H2O <=> Hydrogen sulfide + Pyruvate + Ammonia (R00782, EC 4.4.1.1, 4.4.1.13). Catalysed by cysteine-S-conjugate beta-lyase: unnamed protein product; cysteine-S-conjugate beta-lyase: unnamed protein product; cystathionine gamma-lyase / homocysteine desulfhydrase: metB.
* L-Cystine <=> Thiocysteine. L-Cystine + H2O <=> Pyruvate + Ammonia + Thiocysteine (R02408, EC 4.4.1.1, 4.4.1.13). Catalysed by cysteine-S-conjugate beta-lyase: unnamed protein product; cysteine-S-conjugate beta-lyase: unnamed protein product; cystathionine gamma-lyase / homocysteine desulfhydrase: metB.
* Pyruvate <=> D-Alanine. D-Alanine + 2-Oxoglutarate <=> Pyruvate + D-Glutamate (R01148, EC 2.6.1.21). Catalysed by D-alanine transaminase: dat.
* D-Alanine <=> D-Alanyl-D-alanine. ATP + 2 D-Alanine <=> ADP + Orthophosphate + D-Alanyl-D-alanine (R01150, EC 6.3.2.4). Catalysed by D-alanine-D-alanine ligase: ddlA (SH0954).
* D-Alanine <=> O-D-Alanyl-poly(ribitol phosphate). ATP + D-Alanine + Poly(ribitol phosphate) <=> AMP + Diphosphate + O-D-Alanyl-poly(ribitol phosphate) (R02718, EC 6.1.1.13). Catalysed by D-alanine--poly(phosphoribitol) ligase subunit 1: dltA (SH2021); D-alanine--poly(phosphoribitol) ligase subunit 2: dltC (SH2019).
* Pyruvate <=> D-Alanine. D-Amino acid + Pyruvate <=> 2-Oxo acid + D-Alanine (R01344, EC 2.6.1.21). Catalysed by D-alanine transaminase: dat.
* L-Cysteine + [Enzyme]-cysteine <=> [Enzyme]-S-sulfanylcysteine. [Enzyme]-cysteine + L-Cysteine <=> [Enzyme]-S-sulfanylcysteine + L-Alanine (R07460, EC 2.8.1.7). Catalysed by cysteine desulfurase: unnamed protein product (SH1209), unnamed protein product (SH1297).
* Phosphoenolpyruvate <=> Pyruvate. Nucleoside triphosphate + Pyruvate <=> NDP + Phosphoenolpyruvate (R02320, EC 2.7.1.40). Catalysed by pyruvate kinase: pykA.
* Glyoxylate <=> Glycolate. Glycolate + NAD+ <=> Glyoxylate + NADH + H+ (R00717, EC 1.1.1.26). Catalysed by glyoxylate reductase: unnamed protein product.
* 2-Oxoglutarate <=> Succinyl-CoA. 2-Oxoglutarate + CoA + NAD+ <=> Succinyl-CoA + CO2 + NADH + H+ (R08549, EC 1.2.1.105). Catalysed by 2-oxoglutarate dehydrogenase E1 component: odhA; dihydrolipoyl dehydrogenase: unnamed protein product, SH1397, pdhD; 2-oxoglutarate dehydrogenase E2 component (dihydrolipoamide succinyltransferase): odhB.
* D-Glutamate <=> D-Glutamine. D-Glutamine + H2O <=> D-Glutamate + Ammonia (R01579, EC 3.5.1.2). Catalysed by phosphoribosylformylglycinamidine synthase subunit PurQ / glutaminase: purQ.
* 2-Hydroxy-6-oxoocta-2,4,7-trienoate <=> 3-Vinylcatechol. 3-Vinylcatechol + Oxygen <=> 2-Hydroxy-6-oxoocta-2,4,7-trienoate (R05404, EC 1.13.11.2). Catalysed by catechol 2,3-dioxygenase: unnamed protein product.
* (S)-Methylmalonate semialdehyde <=> Methylmalonate. (S)-Methylmalonate semialdehyde + NAD+ + H2O <=> Methylmalonate + NADH + H+ (R03869, EC 1.2.1.3). Catalysed by aldehyde dehydrogenase (NAD+): aldA, unnamed protein product.
* 2-Methylpropanoyl-CoA <=> [Dihydrolipoyllysine-residue (2-methylpropanoyl)transferase] S-(2-methylpropanoyl)dihydrolipoyllysine. 2-Methylpropanoyl-CoA + Enzyme N6-(dihydrolipoyl)lysine <=> CoA + [Dihydrolipoyllysine-residue (2-methylpropanoyl)transferase] S-(2-methylpropanoyl)dihydrolipoyllysine (R02662, EC 2.3.1.168). Catalysed by 2-oxoisovalerate dehydrogenase E2 component (dihydrolipoyl transacylase): bmfBB.
* D-Phenylalanine <=> Phenylpyruvate. D-Phenylalanine + 2-Oxoglutarate <=> Phenylpyruvate + D-Glutamate (R01582, EC 2.6.1.21). Catalysed by D-alanine transaminase: dat.
* L-Phenylalanine <=> Phenethylamine. L-Phenylalanine <=> Phenethylamine + CO2 (R00699, EC 4.1.1.28). Catalysed by aromatic-L-amino-acid/L-tryptophan decarboxylase: unnamed protein product.
* Itaconate <=> Itaconyl-CoA. ATP + Itaconate + CoA <=> ADP + Orthophosphate + Itaconyl-CoA (R02404, EC 6.2.1.5). Catalysed by succinyl-CoA synthetase alpha subunit: sucD; succinyl-CoA synthetase beta subunit: sucC.
* GTP <=> Guanosine 3'-diphosphate 5'-triphosphate. ATP + GTP <=> AMP + Guanosine 3'-diphosphate 5'-triphosphate (R00429, EC 2.7.6.5). Catalysed by GTP diphosphokinase / guanosine-3',5'-bis(diphosphate) 3'-diphosphatase: relA (SH1287); GTP pyrophosphokinase: unnamed protein product (SH0570), SH1952.
* Guanosine 3'-diphosphate 5'-triphosphate <=> Guanosine 3',5'-bis(diphosphate). Guanosine 3'-diphosphate 5'-triphosphate + H2O <=> Guanosine 3',5'-bis(diphosphate) + Orthophosphate (R03409, EC 3.6.1.11, 3.6.1.40). Catalysed by exopolyphosphatase / guanosine-5'-triphosphate,3'-diphosphate pyrophosphatase: gppA (SH0588).
* Guanosine 3',5'-bis(diphosphate) <=> GDP. Guanosine 3',5'-bis(diphosphate) + H2O <=> GDP + Diphosphate (R00336, EC 3.1.7.2). Catalysed by GTP diphosphokinase / guanosine-3',5'-bis(diphosphate) 3'-diphosphatase: relA.
* GDP <=> GTP. GTP + Pyruvate <=> GDP + Phosphoenolpyruvate (R00430, EC 2.7.1.40). Catalysed by pyruvate kinase: pykA.
* Guanine <=> GMP. GMP + Diphosphate <=> Guanine + 5-Phospho-alpha-D-ribose 1-diphosphate (R01229, EC 2.4.2.22, 2.4.2.8). Catalysed by hypoxanthine phosphoribosyltransferase: SH2501; xanthine phosphoribosyltransferase: xprT (SH2585).
* Xanthine <=> Xanthosine 5'-phosphate. Xanthosine 5'-phosphate + Diphosphate <=> Xanthine + 5-Phospho-alpha-D-ribose 1-diphosphate (R02142, EC 2.4.2.22, 2.4.2.8). Catalysed by hypoxanthine phosphoribosyltransferase: SH2501; xanthine phosphoribosyltransferase: xprT.
* Xanthosine 5'-phosphate <=> Xanthosine. Xanthosine 5'-phosphate + H2O <=> Xanthosine + Orthophosphate (R02719, EC 3.1.3.5). Catalysed by 2',3'-cyclic-nucleotide 2'-phosphodiesterase / 3'-nucleotidase / 5'-nucleotidase: unnamed protein product.
* Xanthosine <=> Xanthine. Xanthosine + Orthophosphate <=> Xanthine + alpha-D-Ribose 1-phosphate (R02297, EC 2.4.2.1). Catalysed by purine-nucleoside phosphorylase: deoD.
* dGTP <=> dGMP. dGTP + H2O <=> dGMP + Diphosphate (R01855, EC 3.6.1.-). Catalysed by XTP/dITP diphosphohydrolase: unnamed protein product (SH1810).
* Deoxyguanosine <=> dGMP. ATP + Deoxyguanosine <=> ADP + dGMP (R01967, EC 2.7.1.113). Catalysed by deoxyguanosine kinase: unnamed protein product (SH2435).
* Deoxyguanosine <=> dGMP. dGMP + H2O <=> Deoxyguanosine + Orthophosphate (R01968, EC 3.1.3.5). Catalysed by 2',3'-cyclic-nucleotide 2'-phosphodiesterase / 3'-nucleotidase / 5'-nucleotidase: unnamed protein product.
* Deoxyguanosine <=> Guanine. Deoxyguanosine + Orthophosphate <=> Guanine + 2-Deoxy-D-ribose 1-phosphate (R01969, EC 2.4.2.1). Catalysed by purine-nucleoside phosphorylase: deoD.
* Dihydrofolate <=> Folate. Dihydrofolate + NAD+ <=> Folate + NADH + H+ (R02235, EC 1.5.1.3). Catalysed by dihydrofolate reductase: dfrA.
* Folate <=> Tetrahydrofolate. Tetrahydrofolate + 2 NAD+ <=> Folate + 2 NADH + 2 H+ (R00937, EC 1.5.1.3). Catalysed by dihydrofolate reductase: dfrA.
* Folinic acid <=> 5,10-Methenyltetrahydrofolate. ATP + Folinic acid + H+ <=> ADP + Orthophosphate + 5,10-Methenyltetrahydrofolate (R02301, EC 6.3.3.2). Catalysed by 5-formyltetrahydrofolate cyclo-ligase: unnamed protein product (SH1366).
* Tetrahydrofolate <=> 10-Formyltetrahydrofolate. L-Methionyl-tRNA + 10-Formyltetrahydrofolate <=> Tetrahydrofolate + N-Formylmethionyl-tRNA (R03940, EC 2.1.2.9). Catalysed by methionyl-tRNA formyltransferase: fmt (SH1699).
* Tetrahydrofolate <=> 5,10-Methenyltetrahydrofolate. 5'-Phosphoribosylglycinamide + 5,10-Methenyltetrahydrofolate + H2O <=> 5'-Phosphoribosyl-N-formylglycinamide + Tetrahydrofolate (R04326, EC 2.1.2.2). Catalysed by phosphoribosylglycinamide formyltransferase 1: purN.
* Folate <=> Tetrahydrofolate. Tetrahydrofolate + 2 NADP+ <=> Folate + 2 NADPH + 2 H+ (R00940, EC 1.5.1.3). Catalysed by dihydrofolate reductase: dfrA.
